Peptidoglycan biosynthesis in Escherichia coli O104:H4 str. 2011C-3493
Subsystem of KBase model GCF_000299455.1, a genome-scale metabolic model of Escherichia coli O104:H4 str. 2011C-3493. It holds 7 reactions and 4 genes.
The model file names no subsystems; reactions are grouped by the subsystem or pathway that their identifiers have in BiGG, VMH, KEGG or MetaCyc, so a group may be only a fragment of its pathway.

1. Undecaprenyl-diphosphate phosphohydrolase (rxn03901_c0), EC 3.6.1.27
   H2O + Bactoprenyl diphosphate => Phosphate + 2 H+ + Undecaprenylphosphate  (cytosol)
   Genes: O3K_03665

2. UDPMurAc(oyl-L-Ala-D-gamma-Glu-L-Lys-D-Ala-D-Ala):undecaprenyl-phosphate phospho-N-acetylmuramoyl-pentapeptide-transferase (rxn03903_c0), EC 2.7.8.13
   Undecaprenylphosphate + UDPMurAc(oyl-L-Ala-D-gamma-Glu-L-Lys-D-Ala-D-Ala) <=> UMP + MurAc(oyl-L-Ala-D-gamma-Glu-L-Lys-D-Ala-D-Ala)-diphospho- undecaprenol  (cytosol)
   Genes: O3K_21120

3. UDP-N-acetylmuramoyl-L-alanyl-gamma-D-glutamyl-meso-2,6-diaminopimeloyl-D-alanyl-D-alanine:undecaprenyl-phosphate phospho-N-acetylmuramoyl-pentapeptide-transferase (rxn03904_c0), EC 2.7.8.13
   Undecaprenylphosphate + UDP-N-acetylmuramoyl-L-alanyl-D-glutamyl-6-carboxy-L-lysyl-D-alanyl- D-alanine <=> UMP + Undecaprenyl-diphospho-N-acetylmuramoyl-L-alanyl-D-glutamyl-meso-2-6-diaminopimeloyl-D-alanyl-D-alanine  (cytosol)
   Genes: O3K_21120

4. UDP-N-acetyl-D-glucosamine:undecaprenyl-diphospho-N-acetylmuramoyl-L-alanyl-gamma-D-glutamyl-meso-2,6-diaminopimeloyl-D-alanyl-D-alanine 4-beta-N-acetylglucosaminlytransferase (rxn03408_c0), EC 2.4.1.227
   UDP-N-acetylglucosamine + Undecaprenyl-diphospho-N-acetylmuramoyl-L-alanyl-D-glutamyl-meso-2-6-diaminopimeloyl-D-alanyl-D-alanine <=> UDP + Undecaprenyl-diphospho-N-acetylmuramoyl--N-acetylglucosamine-L-ala-D-glu-meso-2-6-diaminopimeloyl-D-ala-D-ala  (cytosol)
   Genes: O3K_21105

5. Undecaprenyl-diphospho-N-acetylmuramoyl-(N-acetylglucosamine)- (rxn03409_c0), EC 6.3.1.2
   ATP + NH3 + Undecaprenyl-diphospho-N-acetylmuramoyl--N-acetylglucosamine-L-ala-D-glu-meso-2-6-diaminopimeloyl-D-ala-D-ala => ADP + Phosphate + H+ + Undecaprenyl-diphospho-N-acetylmuramoyl-(N-acetylglucosamine)-L-alanyl-D-glutaminyl-meso-2,6-diaminopimeloyl-D-alanyl-D-alanine  (cytosol)
   Genes: O3K_24530

6. UDP-N-acetyl-D-glucosamine:N-acetyl-alpha-D-muramyl(oyl-L-Ala-gamma-D-Glu-L-Lys-D-Ala-D-Ala)-diphosphoundecaprenol 4-beta-N-acetylglucosaminlytransferase (rxn03933_c0), EC 2.4.1.227
   UDP-N-acetylglucosamine + MurAc(oyl-L-Ala-D-gamma-Glu-L-Lys-D-Ala-D-Ala)-diphospho- undecaprenol <=> UDP + Undecaprenyl-diphospho-N-acetylmuramoyl-(N-acetylglucosamine)-L-alanyl-gamma-D-glutamyl-L-lysyl-D-alanyl-D-alanine  (cytosol)
   Genes: O3K_21105

7. Undecaprenyl-diphospho-N-acetylmuramoyl-(N-acetylglucosamine)-L-alanyl-gamma-D-glutamyl-L-lysyl-D-alanyl-D-alanine:ammonia ligase (ADP-forming) (rxn03407_c0), EC 6.3.5.-
   ATP + NH3 + Undecaprenyl-diphospho-N-acetylmuramoyl-(N-acetylglucosamine)-L-alanyl-gamma-D-glutamyl-L-lysyl-D-alanyl-D-alanine => ADP + Phosphate + H+ + Undecaprenyl-diphospho-N-acetylmuramoyl-(N-acetylglucosamine)-L-alanyl-D-isoglutaminyl-L-lysyl-D-alanyl-D-alanine  (cytosol)
   Genes: O3K_24530